Path2Models BMID000000141369: Zeatin biosynthesis
Organism: Clostridium perfringens (strain SM101 / Type A)
1 reaction and 1 gene.
The model assigns no subsystems; reactions are grouped by the KEGG pathway of their KEGG reaction, so a group may be only a fragment of its pathway. Arrows are two-way because the pipeline did not curate directions.

- Dimethylallyl diphosphate + polynucleotide ⇌ diphosphate(3-) + tRNA containing 6-isopentenyladenosine in the intracellular. delta2-isopentenyl-diphosphate:tRNA isopentenyltransferase (EC 2.5.1.75, 2.5.1.8), encoded by CPR_1173. KEGG R01122.